A KEGG organism pathway
Organism: Staphylococcus aureus subsp. aureus JKD6159 (CA-MRSA) (Prokaryotes > Bacteria > Bacilli > Staphylococcus)
Projected from a reference pathway through KEGG orthologs, so not all of it need apply to this organism.

Reaction sequence 1
1. L-Serine => O-Acetyl-L-serine. L-Serine + Acetyl-CoA <=> O-Acetyl-L-serine + CoA (R00586, EC 2.3.1.30). Catalysed by serine O-acetyltransferase: cysE (SAA6159_00482).
2. O-Acetyl-L-serine + Hydrogen sulfide => L-Cysteine. O-Acetyl-L-serine + Hydrogen sulfide <=> L-Cysteine + Acetate (R00897, EC 2.5.1.47). Catalysed by cysteine synthase: cysK (SAA6159_00464).

Further reactions
- Sulfite <=> Hydrogen sulfide. Hydrogen sulfide + 3 NADP+ + 3 H2O <=> Sulfite + 3 NADPH + 3 H+ (R00858, EC 1.8.1.2). Catalysed by sulfite reductase (NADPH) flavoprotein alpha-component: SAA6159_02516.
- Thiosulfate => Tetrathionate. 2 Thiosulfate + Decylubiquinone <=> Tetrathionate + Decylubiquinol (R07177, EC 1.8.5.2). Catalysed by thiosulfate dehydrogenase (quinone) large subunit: SAA6159_00662.
- 3'-Phosphoadenylyl sulfate => Adenylyl sulfate. 3'-Phosphoadenylyl sulfate + H2O <=> Adenylyl sulfate + Orthophosphate (R00508, EC 3.1.3.7). Catalysed by bifunctional oligoribonuclease and PAP phosphatase NrnA: pde2 (SAA6159_01627).
- O-Succinyl-L-homoserine + Hydrogen sulfide => Succinate + L-Homocysteine. O-Succinyl-L-homoserine + Hydrogen sulfide <=> L-Homocysteine + Succinate (R01288, EC 2.5.1.48). Catalysed by cystathionine gamma-synthase: SAA6159_00333.
- L-Homocysteine => Hydrogen sulfide. L-Homocysteine + H2O <=> Hydrogen sulfide + Ammonia + 2-Oxobutanoate (R01283, EC 4.4.1.2). Catalysed by cystathionine gamma-lyase / homocysteine desulfhydrase: SAA6159_00410.
- L-Homoserine => O-Succinyl-L-homoserine. Succinyl-CoA + L-Homoserine <=> CoA + O-Succinyl-L-homoserine (R01777, EC 2.3.1.46). Catalysed by homoserine O-acetyltransferase/O-succinyltransferase: SAA6159_00012.
- Alkanesulfonate => Sulfite. Alkanesulfonate + Reduced FMN + Oxygen <=> Aldehyde + FMN + Sulfite + H2O (R07210, EC 1.14.14.5). Catalysed by FMN reductase: SAA6159_00314.
- Methanesulfonic acid => Sulfite. Methanesulfonic acid + Reduced FMN + Oxygen <=> FMN + Sulfite + H2O + Formaldehyde (R10206, EC 1.14.14.34, 1.14.14.5). Catalysed by FMN reductase: SAA6159_00314.

This pathway is Sulfur metabolism - Staphylococcus aureus subsp. aureus JKD6159 (CA-MRSA).
KEGG pathway suj00920
Class: Metabolism > Energy metabolism

Modules complete in this genome
- Cysteine biosynthesis, serine => cysteine (M00021)
